EMBL GEMs Rhizobium leguminosarum bv trifolii WSM1689: Histidine metabolism
Organism: Rhizobium leguminosarum bv trifolii WSM1689
16 reactions and 20 genes.
The model file names no subsystems; reactions are grouped by the subsystem or pathway that their identifiers have in BiGG, VMH, KEGG or MetaCyc, so a group may be only a fragment of its pathway.

1. Phosphoribosylpyrophosphate synthetase (PRPPS), EC 2.7.6.1
   ATP + Alpha-D-Ribose 5-phosphate ⇌ AMP + H+ + 5-Phospho-alpha-D-ribose 1-diphosphate  (cytosol)
   Genes: WP_025395455.1

2. ATP phosphoribosyltransferase (ATPPRT), EC 2.4.2.17
   ATP + 5-Phospho-alpha-D-ribose 1-diphosphate → Diphosphate + 1-(5-Phosphoribosyl)-ATP  (cytosol)
   Genes: WP_003556816.1

3. Phosphoribosyl-ATP pyrophosphatase (PRATPP), EC 3.6.1.31
   H2O + 1-(5-Phosphoribosyl)-ATP → H+ + Diphosphate + 1-(5-Phosphoribosyl)-AMP  (cytosol)
   Genes: WP_017962659.1

4. Phosphoribosyl-AMP cyclohydrolase (PRAMPC), EC 3.5.4.19
   H2O + 1-(5-Phosphoribosyl)-AMP → 1-(5-Phosphoribosyl)-5-[(5-phosphoribosylamino)methylideneamino]imidazole-4-carboxamide  (cytosol)
   Genes: WP_017962659.1 or WP_025394657.1

5. 1-(5-phosphoribosyl)-5-[(5-phosphoribosylamino)methylideneamino)imidazole-4-carboxamide isomerase (PRMICI), EC 5.3.1.16
   1-(5-Phosphoribosyl)-5-[(5-phosphoribosylamino)methylideneamino]imidazole-4-carboxamide ⇌ 5-[(5-phospho-1-deoxyribulos-1-ylamino)methylideneamino]-1-(5-phosphoribosyl)imidazole-4-carboxamide  (cytosol)
   Genes: WP_025396534.1

6. Imidazole-glycerol-3-phosphate synthase (IG3PS), EC 4.1.3.-
   L-Glutamine + 5-[(5-phospho-1-deoxyribulos-1-ylamino)methylideneamino]-1-(5-phosphoribosyl)imidazole-4-carboxamide → 5-Amino-1-(5-Phospho-D-ribosyl)imidazole-4-carboxamide + D-erythro-1-(Imidazol-4-yl)glycerol 3-phosphate + L-Glutamate + H+  (cytosol)
   Genes: WP_025396533.1 or (WP_025396533.1 and WP_025396536.1)

7. Imidazoleglycerol-phosphate dehydratase (IGPDH), EC 4.2.1.19
   D-erythro-1-(Imidazol-4-yl)glycerol 3-phosphate → H2O + 3-(Imidazol-4-yl)-2-oxopropyl phosphate  (cytosol)
   Genes: WP_025396538.1

8. Histidinol-phosphate transaminase (HSTPT), EC 2.6.1.9
   L-Glutamate + 3-(Imidazol-4-yl)-2-oxopropyl phosphate → 2-Oxoglutarate + L-Histidinol phosphate  (cytosol)
   Genes: WP_025393906.1 or WP_025396417.1

9. Histidinol-phosphatase (HISTP), EC 3.1.3.15
   H2O + L-Histidinol phosphate → L-Histidinol + Phosphate  (cytosol)
   Genes: WP_025393352.1 or WP_025396538.1

10. Histidinol dehydrogenase (HISTD), EC 1.1.1.23
   H2O + L-Histidinol + 2 NAD+ → 3 H+ + L-Histidine + 2 NADH  (cytosol)
   Genes: WP_025393093.1

11. Histidase r (HISDr), EC 4.3.1.3
   L-Histidine → Ammonium + Urocanate  (cytosol)
   Genes: WP_025397762.1 or WP_025397773.1 or WP_025397845.1

12. Urocanase (URCN), EC 4.2.1.49
   H2O + Urocanate → 4-Imidazolone-5-propanoate  (cytosol)
   Genes: WP_025396833.1 or WP_025397759.1

13. Imidazolonepropionase (IZPN), EC 3.5.2.7
   H2O + 4-Imidazolone-5-propanoate → H+ + N-Formimidoyl-L-glutamate  (cytosol)
   Genes: WP_025397763.1

14. Formimidoylglutamase (FGLU), EC 3.5.3.8
   H+ + H2O + N-Formimidoyl-L-glutamate → L-Glutamate + Formamide  (cytosol)

15. FORGLUIH, EC 3.5.3.13
   2 H+ + H2O + N-Formimidoyl-L-glutamate → Ammonia + N-Formyl-L-glutamate  (cytosol)
   Genes: WP_025397764.1

16. N-Formyl-L-glutamate amidohydrolase (NFORGLUAH), EC 3.5.1.68
   H2O + N-Formyl-L-glutamate → Formate + L-Glutamate + 2 H+  (cytosol)
   Genes: WP_025397760.1

Genes: WP_003556816.1, WP_025397764.1, WP_025397762.1, WP_025397773.1, WP_025397845.1, WP_025393093.1, WP_025393352.1, WP_025396538.1, WP_025393906.1, WP_025396417.1, WP_025396533.1, WP_025396536.1, WP_025397763.1, WP_025397760.1, WP_017962659.1, WP_025394657.1, WP_025396534.1, WP_025395455.1, WP_025396833.1, WP_025397759.1